Riboflavin metabolism - Nitrosomonas sp. Is79A3
KEGG pathway nii00740
Organism: Nitrosomonas sp. Is79A3 (Prokaryotes > Bacteria > Betaproteobacteria > Nitrosomonas)
Derived from the reference map by orthology, which does not show that the pathway is active here.
Only part of this genome's gene assignments is listed here.
Class: Metabolism > Metabolism of cofactors and vitamins

Riboflavin biosynthesis, plants and bacteria, GTP => riboflavin/FMN/FAD (module M00125, partly present):
(1) GTP => 2,5-Diamino-6-(5-phospho-D-ribosylamino)pyrimidin-4(3H)-one. GTP + 4 H2O <=> Formate + 2,5-Diamino-6-(5-phospho-D-ribosylamino)pyrimidin-4(3H)-one + 2 Orthophosphate (R00425, EC 3.5.4.25). Catalysed by 3,4-dihydroxy 2-butanone 4-phosphate synthase / GTP cyclohydrolase II: Nit79A3_0141.
(2) 2,5-Diamino-6-(5-phospho-D-ribosylamino)pyrimidin-4(3H)-one => 5-Amino-6-(5'-phosphoribosylamino)uracil. 2,5-Diamino-6-(5-phospho-D-ribosylamino)pyrimidin-4(3H)-one + H2O <=> 5-Amino-6-(5'-phosphoribosylamino)uracil + Ammonia (R03459, EC 3.5.4.26). Catalysed by diaminohydroxyphosphoribosylaminopyrimidine deaminase / 5-amino-6-(5-phosphoribosylamino)uracil reductase: Nit79A3_0163.
(3) 5-Amino-6-(5'-phosphoribosylamino)uracil => 5-Amino-6-(5'-phospho-D-ribitylamino)uracil. 5-Amino-6-(5'-phospho-D-ribitylamino)uracil + NADP+ <=> 5-Amino-6-(5'-phosphoribosylamino)uracil + NADPH + H+ (R03458, EC 1.1.1.193). Catalysed by diaminohydroxyphosphoribosylaminopyrimidine deaminase / 5-amino-6-(5-phosphoribosylamino)uracil reductase: Nit79A3_0163.
(4) 5-Amino-6-(5'-phospho-D-ribitylamino)uracil => 5-Amino-6-(1-D-ribitylamino)uracil. Reaction R07280.
(5) New starting compound: D-Ribulose 5-phosphate => L-3,4-Dihydroxybutan-2-one 4-phosphate. D-Ribulose 5-phosphate <=> L-3,4-Dihydroxybutan-2-one 4-phosphate + Formate (R07281, EC 4.1.99.12). Catalysed by 3,4-dihydroxy 2-butanone 4-phosphate synthase / GTP cyclohydrolase II: Nit79A3_0141.
(6) 5-Amino-6-(1-D-ribitylamino)uracil + L-3,4-Dihydroxybutan-2-one 4-phosphate => 6,7-Dimethyl-8-(D-ribityl)lumazine. 5-Amino-6-(1-D-ribitylamino)uracil + L-3,4-Dihydroxybutan-2-one 4-phosphate <=> 6,7-Dimethyl-8-(D-ribityl)lumazine + 2 H2O + Orthophosphate (R04457, EC 2.5.1.78). Catalysed by 6,7-dimethyl-8-ribityllumazine synthase: Nit79A3_0142.
(7) 6,7-Dimethyl-8-(D-ribityl)lumazine => Riboflavin. 2 6,7-Dimethyl-8-(D-ribityl)lumazine <=> Riboflavin + 5-Amino-6-(1-D-ribitylamino)uracil (R00066, EC 2.5.1.9). Catalysed by riboflavin synthase: Nit79A3_0140.
(8) Riboflavin => FMN. ATP + Riboflavin <=> ADP + FMN (R00549, EC 2.7.1.26). Catalysed by riboflavin kinase / FMN adenylyltransferase: Nit79A3_0637.
(9) FMN => FAD. ATP + FMN <=> Diphosphate + FAD (R00161, EC 2.7.7.2). Catalysed by riboflavin kinase / FMN adenylyltransferase: Nit79A3_0637.

Further reactions:
  Reduced FMN => Dimethylbenzimidazole. Reduced FMN + Oxygen <=> Dimethylbenzimidazole + D-Erythrose 4-phosphate + H2O (R09083, EC 1.13.11.79). Catalysed by 5,6-dimethylbenzimidazole synthase: Nit79A3_2757.
  Dimethylallyl phosphate + Reduced FMN => Prenylated FMNH2. Dimethylallyl phosphate + Reduced FMN <=> Prenylated FMNH2 + Orthophosphate (R11225, EC 2.5.1.129). Catalysed by flavin prenyltransferase: Nit79A3_0903.
  Dimethylallyl diphosphate => Dimethylallyl phosphate. Dimethylallyl diphosphate + H2O <=> Dimethylallyl phosphate + Orthophosphate (R12896, EC 3.6.1.-). Catalysed by ADP-ribose diphosphatase: Nit79A3_0750.
